Valine, leucine and isoleucine degradation - Mycobacterium tuberculosis CCDC5079
KEGG pathway mte00280
Organism: Mycobacterium tuberculosis CCDC5079 (Prokaryotes > Bacteria > Actinomycetota > Mycobacterium)
The steps and any description are KEGG's general ones. This genome's genes are matched to them by orthology.
Class: Metabolism > Amino acid metabolism

Propanoyl-CoA metabolism, propanoyl-CoA => succinyl-CoA (module M00741, complete in this genome):
1. Propanoyl-CoA => (S)-Methylmalonyl-CoA. ATP + Propanoyl-CoA + HCO3- <=> ADP + Orthophosphate + (S)-Methylmalonyl-CoA (R01859, EC 6.4.1.3). Catalysed by acetyl-CoA/propionyl-CoA/long-chain acyl-CoA carboxylase, biotin carboxylase, biotin carboxyl carrier protein: CCDC5079_3032; acetyl-CoA/propionyl-CoA carboxylase carboxyl transferase subunit: CCDC5079_2084; propionyl-CoA/long-chain acyl-CoA carboxylase carboxyl transferase subunit: CCDC5079_3028.
2. (S)-Methylmalonyl-CoA <=> (R)-Methylmalonyl-CoA. (R)-Methylmalonyl-CoA <=> (S)-Methylmalonyl-CoA (R02765, EC 5.1.99.1). Catalysed by methylmalonyl-CoA/ethylmalonyl-CoA epimerase: CCDC5079_1225.
3. (R)-Methylmalonyl-CoA <=> Succinyl-CoA (R00833, EC 5.4.99.2). Catalysed by methylmalonyl-CoA mutase: CCDC5079_1388, CCDC5079_1389.

Leucine degradation, leucine => acetoacetate + acetyl-CoA (module M00036, partly present):
1. L-Leucine <=> 4-Methyl-2-oxopentanoate. L-Leucine + 2-Oxoglutarate <=> 4-Methyl-2-oxopentanoate + L-Glutamate (R01090, EC 2.6.1.42). Catalysed by branched-chain amino acid aminotransferase: CCDC5079_2045.
2. 4-Methyl-2-oxopentanoate + Enzyme N6-(lipoyl)lysine => [Dihydrolipoyllysine-residue (2-methylpropanoyl)transferase] S-(3-methylbutanoyl)dihydrolipoyllysine. 4-Methyl-2-oxopentanoate + Thiamin diphosphate <=> 3-Methyl-1-hydroxybutyl-ThPP + CO2 (R07601, EC 1.2.4.4). Catalysed by 2-oxoisovalerate dehydrogenase E1 component subunit alpha: CCDC5079_2301; 2-oxoisovalerate dehydrogenase E1 component subunit beta: CCDC5079_2300. Then: 3-Methyl-1-hydroxybutyl-ThPP + Enzyme N6-(lipoyl)lysine <=> [Dihydrolipoyllysine-residue (2-methylpropanoyl)transferase] S-(3-methylbutanoyl)dihydrolipoyllysine + Thiamin diphosphate (R07602, EC 1.2.4.4). Catalysed by 2-oxoisovalerate dehydrogenase E1 component subunit alpha: CCDC5079_2301; 2-oxoisovalerate dehydrogenase E1 component subunit beta: CCDC5079_2300.
3. [Dihydrolipoyllysine-residue (2-methylpropanoyl)transferase] S-(3-methylbutanoyl)dihydrolipoyllysine => 3-Methylbutanoyl-CoA + Enzyme N6-(dihydrolipoyl)lysine. 3-Methylbutanoyl-CoA + Enzyme N6-(dihydrolipoyl)lysine <=> CoA + [Dihydrolipoyllysine-residue (2-methylpropanoyl)transferase] S-(3-methylbutanoyl)dihydrolipoyllysine (R04097, EC 2.3.1.168). Catalysed by 2-oxoisovalerate dehydrogenase E2 component (dihydrolipoyl transacylase): CCDC5079_2299.
4. Enzyme N6-(dihydrolipoyl)lysine => Enzyme N6-(lipoyl)lysine. Enzyme N6-(dihydrolipoyl)lysine + NAD+ <=> Enzyme N6-(lipoyl)lysine + NADH + H+ (R07618, EC 1.8.1.4). Catalysed by dihydrolipoyl dehydrogenase: CCDC5079_0434.
5. From the product of step 3: 3-Methylbutanoyl-CoA => 3-Methylcrotonyl-CoA. 3-Methylbutanoyl-CoA + FAD <=> 3-Methylcrotonyl-CoA + FADH2 (R04095, EC 1.3.8.7). Catalysed by acyl-CoA dehydrogenase: CCDC5079_0900, CCDC5079_0117, CCDC5079_0216, CCDC5079_2895, CCDC5079_0140.
6. 3-Methylcrotonyl-CoA => 3-Methylglutaconyl-CoA. ATP + 3-Methylcrotonyl-CoA + HCO3- <=> ADP + Orthophosphate + 3-Methylglutaconyl-CoA (R04138, EC 6.4.1.4). Catalysed by 3-methylcrotonyl-CoA carboxylase alpha subunit: CCDC5079_2305; 3-methylcrotonyl-CoA carboxylase beta subunit: CCDC5079_2306.
7. 3-Methylglutaconyl-CoA <=> (S)-3-Hydroxy-3-methylglutaryl-CoA. Reaction R02085. No gene is listed for this step.
8. (S)-3-Hydroxy-3-methylglutaryl-CoA => Acetoacetate. Reaction R01360. No gene is listed for this step.

Further reactions:
  3-Methyl-2-oxobutanoic acid + Thiamin diphosphate => 2-Methyl-1-hydroxypropyl-ThPP. 3-Methyl-2-oxobutanoic acid + Thiamin diphosphate <=> 2-Methyl-1-hydroxypropyl-ThPP + CO2 (R07599, EC 1.2.4.4). Catalysed by 2-oxoisovalerate dehydrogenase E1 component subunit alpha: CCDC5079_2301; 2-oxoisovalerate dehydrogenase E1 component subunit beta: CCDC5079_2300.
  2-Methyl-1-hydroxypropyl-ThPP + Enzyme N6-(lipoyl)lysine <=> [Dihydrolipoyllysine-residue (2-methylpropanoyl)transferase] S-(2-methylpropanoyl)dihydrolipoyllysine + Thiamin diphosphate (R07600, EC 1.2.4.4). Catalysed by 2-oxoisovalerate dehydrogenase E1 component subunit alpha: CCDC5079_2301; 2-oxoisovalerate dehydrogenase E1 component subunit beta: CCDC5079_2300.
  (S)-3-Methyl-2-oxopentanoic acid + Thiamin diphosphate => 2-Methyl-1-hydroxybutyl-ThPP. (S)-3-Methyl-2-oxopentanoic acid + Thiamin diphosphate <=> 2-Methyl-1-hydroxybutyl-ThPP + CO2 (R07603, EC 1.2.4.4). Catalysed by 2-oxoisovalerate dehydrogenase E1 component subunit alpha: CCDC5079_2301; 2-oxoisovalerate dehydrogenase E1 component subunit beta: CCDC5079_2300.
  Enzyme N6-(lipoyl)lysine + 2-Methyl-1-hydroxybutyl-ThPP => [Dihydrolipoyllysine-residue (2-methylpropanoyl)transferase] S-(2-methylbutanoyl)dihydrolipoyllysine + Thiamin diphosphate. 2-Methyl-1-hydroxybutyl-ThPP + Enzyme N6-(lipoyl)lysine <=> [Dihydrolipoyllysine-residue (2-methylpropanoyl)transferase] S-(2-methylbutanoyl)dihydrolipoyllysine + Thiamin diphosphate (R07604, EC 1.2.4.4). Catalysed by 2-oxoisovalerate dehydrogenase E1 component subunit alpha: CCDC5079_2301; 2-oxoisovalerate dehydrogenase E1 component subunit beta: CCDC5079_2300.
  [Dihydrolipoyllysine-residue (2-methylpropanoyl)transferase] S-(2-methylbutanoyl)dihydrolipoyllysine => (S)-2-Methylbutanoyl-CoA + Enzyme N6-(dihydrolipoyl)lysine. (S)-2-Methylbutanoyl-CoA + Enzyme N6-(dihydrolipoyl)lysine <=> CoA + [Dihydrolipoyllysine-residue (2-methylpropanoyl)transferase] S-(2-methylbutanoyl)dihydrolipoyllysine (R03174, EC 2.3.1.168). Catalysed by 2-oxoisovalerate dehydrogenase E2 component (dihydrolipoyl transacylase): CCDC5079_2299.
  (S)-2-Methylbutanoyl-CoA => 2-Methylbut-2-enoyl-CoA. (S)-2-Methylbutanoyl-CoA + Acceptor <=> 2-Methylbut-2-enoyl-CoA + Reduced acceptor (R03172, EC 1.3.8.5, 1.3.8.7). Catalysed by acyl-CoA dehydrogenase: CCDC5079_0900, CCDC5079_0117, CCDC5079_0216, CCDC5079_2895, CCDC5079_0140; short-chain 2-methylacyl-CoA dehydrogenase: CCDC5079_2304.
  2-Methylbut-2-enoyl-CoA => (2S,3S)-3-Hydroxy-2-methylbutanoyl-CoA. (2S,3S)-3-Hydroxy-2-methylbutanoyl-CoA <=> 2-Methylbut-2-enoyl-CoA + H2O (R04204, EC 4.2.1.17). Catalysed by enoyl-CoA hydratase: CCDC5079_0988, CCDC5079_2292, CCDC5079_1368, CCDC5079_2796; 3-hydroxyacyl-CoA dehydrogenase / enoyl-CoA hydratase / 3-hydroxybutyryl-CoA epimerase: CCDC5079_0795.
  (2S,3S)-3-Hydroxy-2-methylbutanoyl-CoA <=> 2-Methylacetoacetyl-CoA. (2S,3S)-3-Hydroxy-2-methylbutanoyl-CoA + NAD+ <=> 2-Methylacetoacetyl-CoA + NADH + H+ (R04203, EC 1.1.1.35). Catalysed by 3-hydroxyacyl-CoA dehydrogenase / enoyl-CoA hydratase / 3-hydroxybutyryl-CoA epimerase: CCDC5079_0795.
  2-Methylacetoacetyl-CoA => Propanoyl-CoA + Acetyl-CoA. Propanoyl-CoA + Acetyl-CoA <=> CoA + 2-Methylacetoacetyl-CoA (R00927, EC 2.3.1.16). Catalysed by acetyl-CoA acyltransferase: CCDC5079_2559.
  Acetyl-CoA <=> Acetoacetyl-CoA. 2 Acetyl-CoA <=> CoA + Acetoacetyl-CoA (R00238, EC 2.3.1.16, 2.3.1.9). Catalysed by acetyl-CoA C-acetyltransferase: CCDC5079_0844, CCDC5079_0794, CCDC5079_3264, CCDC5079_3287, CCDC5079_3297, CCDC5079_1226, CCDC5079_1724, CCDC5079_0227, CCDC5079_0992; acetyl-CoA acyltransferase: CCDC5079_2559.
  [Dihydrolipoyllysine-residue (2-methylpropanoyl)transferase] S-(2-methylpropanoyl)dihydrolipoyllysine => 2-Methylpropanoyl-CoA + Enzyme N6-(dihydrolipoyl)lysine. 2-Methylpropanoyl-CoA + Enzyme N6-(dihydrolipoyl)lysine <=> CoA + [Dihydrolipoyllysine-residue (2-methylpropanoyl)transferase] S-(2-methylpropanoyl)dihydrolipoyllysine (R02662, EC 2.3.1.168). Catalysed by 2-oxoisovalerate dehydrogenase E2 component (dihydrolipoyl transacylase): CCDC5079_2299.
  2-Methylpropanoyl-CoA => 2-Methylprop-2-enoyl-CoA. 2-Methylpropanoyl-CoA + Acceptor <=> 2-Methylprop-2-enoyl-CoA + Reduced acceptor (R02661, EC 1.3.8.5, 1.3.8.7). Catalysed by acyl-CoA dehydrogenase: CCDC5079_0900, CCDC5079_0117, CCDC5079_0216, CCDC5079_2895, CCDC5079_0140; short-chain 2-methylacyl-CoA dehydrogenase: CCDC5079_2304.
  2-Methylprop-2-enoyl-CoA => (S)-3-Hydroxyisobutyryl-CoA. 2-Methylprop-2-enoyl-CoA + H2O <=> (S)-3-Hydroxyisobutyryl-CoA (R04224, EC 4.2.1.17). Catalysed by enoyl-CoA hydratase: CCDC5079_0988, CCDC5079_2292, CCDC5079_1368, CCDC5079_2796; 3-hydroxyacyl-CoA dehydrogenase / enoyl-CoA hydratase / 3-hydroxybutyryl-CoA epimerase: CCDC5079_0795.
  (S)-3-Hydroxyisobutyrate <=> (S)-Methylmalonate semialdehyde. (S)-3-Hydroxyisobutyrate + NAD+ <=> (S)-Methylmalonate semialdehyde + NADH + H+ (R05066, EC 1.1.1.31). Catalysed by 3-hydroxyisobutyrate dehydrogenase: CCDC5079_0694.
  (S)-Methylmalonate semialdehyde => Methylmalonate. (S)-Methylmalonate semialdehyde + NAD+ + H2O <=> Methylmalonate + NADH + H+ (R03869, EC 1.2.1.3). Catalysed by aldehyde dehydrogenase (NAD+): CCDC5079_0710, CCDC5079_0133, CCDC5079_0208.
  3-Methylcrotonyl-CoA <=> 3-Hydroxyisovaleryl-CoA. 3-Hydroxyisovaleryl-CoA <=> 3-Methylcrotonyl-CoA + H2O (R04137, EC 4.2.1.17). Catalysed by enoyl-CoA hydratase: CCDC5079_0988, CCDC5079_2292, CCDC5079_1368, CCDC5079_2796; 3-hydroxyacyl-CoA dehydrogenase / enoyl-CoA hydratase / 3-hydroxybutyryl-CoA epimerase: CCDC5079_0795.
  Acetoacetate <=> Acetoacetyl-CoA. Succinyl-CoA + Acetoacetate <=> Succinate + Acetoacetyl-CoA (R00410, EC 2.8.3.5). Catalysed by 3-oxoacid CoA-transferase subunit A: CCDC5079_2308; 3-oxoacid CoA-transferase subunit B: CCDC5079_2307.
  L-Valine <=> 3-Methyl-2-oxobutanoic acid. L-Valine + 2-Oxoglutarate <=> 3-Methyl-2-oxobutanoic acid + L-Glutamate (R01214, EC 2.6.1.42). Catalysed by branched-chain amino acid aminotransferase: CCDC5079_2045.
  2-Methyl-3-oxopropanoate => Propanoyl-CoA. 2-Methyl-3-oxopropanoate + CoA + NAD+ <=> Propanoyl-CoA + CO2 + NADH + H+ (R00922, EC 1.2.1.27). Catalysed by malonate-semialdehyde dehydrogenase (acetylating) / methylmalonate-semialdehyde dehydrogenase: CCDC5079_0696.
  L-Isoleucine <=> (S)-3-Methyl-2-oxopentanoic acid. L-Isoleucine + 2-Oxoglutarate <=> (S)-3-Methyl-2-oxopentanoic acid + L-Glutamate (R02199, EC 2.6.1.42). Catalysed by branched-chain amino acid aminotransferase: CCDC5079_2045.
  L-3-Aminoisobutanoate <=> (S)-Methylmalonate semialdehyde. L-3-Aminoisobutanoate + 2-Oxoglutarate <=> (S)-Methylmalonate semialdehyde + L-Glutamate (R04188, EC 2.6.1.22). Catalysed by 4-aminobutyrate aminotransferase / (S)-3-amino-2-methylpropionate transaminase / 5-aminovalerate transaminase: CCDC5079_2388.

Modules complete in this genome:
  Propanoyl-CoA metabolism, propanoyl-CoA => succinyl-CoA (M00741)
